Fructose and mannose metabolism in Listeria monocytogenes ATCC 19115
Subsystem of Listeria_monocytogenes_4b_F2365 (opencobra/cobratoolbox), a genome-scale metabolic model of Listeria monocytogenes ATCC 19115. It holds 8 reactions and 10 genes.

reaction | equation | compartment | EC | gene rule | PMID
D-Fructose 1-Phosphate D-Glyceraldehyde-3-Phosphate-Lyase | D-Fructose 1-phosphate <-> Dihydroxyacetone phosphate + D-Glyceraldehyde | cytosol | 4.1.2.13 | 265669.14.peg.2152 or 265669.14.peg.2518 | -
Rhamnulose-1-phosphate aldolase | L-Rhamnulose 1-phosphate <-> Dihydroxyacetone phosphate + (S)-lactaldehyde | cytosol | 4.1.2.19 | 265669.14.peg.2826 | -
Hexokinase (D-Fructose:ATP) | ATP + D-Fructose -> ADP + D-Fructose 6-phosphate + H+ | cytosol | 2.7.1.1, 2.7.1.4 | 265669.14.peg.789 or 265669.14.peg.825 | -
Mannose-6-Phosphate Isomerase | D-Mannose 6-phosphate <-> D-Fructose 6-phosphate | cytosol | 5.3.1.8 | 265669.14.peg.2127 | -
sorbitol-6-phosphate dehydrogenase | NAD+ + D-Sorbitol 6-phosphate <-> D-Fructose 6-phosphate + H+ + NADH | cytosol | 1.1.1.140 | 265669.14.peg.570 | -
Phosphomannomutase | D-Mannose 1-phosphate <-> D-Mannose 6-phosphate | cytosol | 5.4.2.8 | 265669.14.peg.2437 | -
L-rhamnose isomerase | L-Rhamnose <-> L-Rhamnulose | cytosol | 5.3.1.14 | 265669.14.peg.2827 | -
rhamnulokinase | ATP + L-Rhamnulose -> ADP + H+ + L-Rhamnulose 1-phosphate | cytosol | 2.7.1.5 | 265669.14.peg.2828 | -

Genes: 265669.14.peg.2152, 265669.14.peg.2518, 265669.14.peg.789, 265669.14.peg.825, 265669.14.peg.2127, 265669.14.peg.2437, 265669.14.peg.2827, 265669.14.peg.2828, 265669.14.peg.2826, 265669.14.peg.570